Selenocompound metabolism - Mycobacterium tuberculosis CDC1551
KEGG pathway mtc00450
Organism: Mycobacterium tuberculosis CDC1551 (Prokaryotes > Bacteria > Actinomycetota > Mycobacterium)
Genes are placed on KEGG's reference pathway by orthology. The organism may not use every step.
Class: Metabolism > Metabolism of other amino acids

Reactions:
L-Selenocysteine => L-Alanine + Hydrogen selenide. L-Selenocysteine + Reduced acceptor <=> Hydrogen selenide + L-Alanine + Acceptor (R03599, EC 4.4.1.16). Catalysed by cysteine desulfurase / selenocysteine lyase: MT1511.
Selenate => Adenylyl selenate. ATP + Selenate <=> Diphosphate + Adenylyl selenate (R04929, EC 2.7.7.4). Catalysed by bifunctional enzyme CysN/CysC: cysN (MT1324); sulfate adenylyltransferase subunit 2: cysD (MT1323).
L-Selenocysteine => L-Selenocystathionine. O-Phosphorylhomoserine + L-Selenocysteine <=> L-Selenocystathionine + Orthophosphate (R04944, EC 2.5.1.48). Catalysed by cystathionine gamma-synthase: metB (MT1110).
L-Selenocystathionine => Selenohomocysteine. L-Selenocystathionine + H2O <=> Selenohomocysteine + Ammonia + Pyruvate (R04941, EC 4.4.1.13). Catalysed by cysteine-S-conjugate beta-lyase: MT0081, MT2351.
Selenohomocysteine => L-Selenomethionine. Selenohomocysteine + 5-Methyltetrahydropteroyltri-L-glutamate <=> L-Selenomethionine + Tetrahydropteroyltri-L-glutamate (R09365, EC 2.1.1.13, 2.1.1.14). Catalysed by 5-methyltetrahydrofolate--homocysteine methyltransferase: metH (MT2183); 5-methyltetrahydropteroyltriglutamate--homocysteine methyltransferase: metE (MT1165).
L-Selenomethionine => Selenomethionyl-tRNA(Met). ATP + L-Selenomethionine + tRNA(Met) <=> AMP + Diphosphate + Selenomethionyl-tRNA(Met) (R04773, EC 6.1.1.10). Catalysed by methionyl-tRNA synthetase: metS (MT1036).
L-Selenocysteine => L-Selenocystathionine. O-Succinyl-L-homoserine + L-Selenocysteine <=> L-Selenocystathionine + Succinate (R04946, EC 2.5.1.48). Catalysed by cystathionine gamma-synthase: metB.
Selenite => Hydrogen selenide. Hydrogen selenide + 3 NADP+ + 3 H2O <=> Selenite + 3 NADPH + 5 H+ (R03596, EC 1.8.1.9). Catalysed by thioredoxin reductase (NADPH): trx-2 (MT1517), trxB (MT4032).
Methylselenic acid => Methaneselenol. 2 NADPH + 2 H+ + Methylselenic acid <=> 2 NADP+ + 2 H2O + Methaneselenol (R09372, EC 1.8.1.9). Catalysed by thioredoxin reductase (NADPH): trx-2, trxB.
